Cardiolipin Biosynthesis CL(20:2(11Z,14Z)/22:5(4Z,7Z,10Z,13Z,16Z)/22:5(7Z,10Z,13Z,16Z,19Z)/14:0) (SMP0253689)

Organism: Homo sapiens
Category: Metabolite Pathway / Metabolic

Reactions among these elements:
1. Dihydroxyacetone phosphate + NADH => Glycerol 3-phosphate + NAD; catalyst: Glycerol-3-phosphate dehydrogenase [NAD(+)], cytoplasmic (GPD1)
2. Eicosadienoyl-CoA + Glycerol 3-phosphate => Coenzyme A + LysoPA(20:2(11Z,14Z)/0:0); catalyst: Glycerol-3-phosphate acyltransferase (GPAM)
3. LysoPA(20:2(11Z,14Z)/0:0) + Osbondoyl-CoA => Coenzyme A + PA(20:2(11Z,14Z)/22:5(4Z,7Z,10Z,13Z,16Z)); catalyst: 1-Acyl-sn-glycerol-3-phosphate acyltransferase epsilon

Proteins:
Glycerol-3-phosphate dehydrogenase [NAD(+)], cytoplasmic (GPD1, P21695); 1-Acyl-sn-glycerol-3-phosphate acyltransferase epsilon (AGPAT5, Q9NUQ2); Phosphatidate cytidylyltransferase 2 (CDS2, O95674); CDP-diacylglycerol--glycerol-3-phosphate 3-phosphatidyltransferase, mitochondrial (PGS1, Q32NB8); Phosphatidylglycerophosphatase and protein-tyrosine phosphatase 1 (PTPMT1, Q8WUK0); Cardiolipin synthase (CRLS1, Q9UJA2); Glycerol-3-phosphate acyltransferase

Genes in the diagram:
GPAM

Metabolites:
Coenzyme A; Cytidine monophosphate; Cytidine triphosphate; Dihydroxyacetone phosphate; Eicosadienoyl-CoA; Glycerol 3-phosphate; Hydrogen Ion; LysoPA(20:2(11Z,14Z)/0:0); NAD; NADH; Osbondoyl-CoA; PA(20:2(11Z,14Z)/22:5(4Z,7Z,10Z,13Z,16Z)); PG(16:0/16:0); Phosphate; Pyrophosphate; Water

Summary:
Cardiolipin (CL) is an important component of the inner mitochondrial membrane where it constitutes about 20% of the total lipid composition. It is essential for the optimal function of numerous enzymes that are involved in mitochondrial energy metabolism (Wikipedia). Cardiolipin biosynthesis occurs mainly in the mitochondria, but there also exists an alternative synthesis route for CDP-diacylglycerol that takes place in the endoplasmic reticulum. This second route may supplement this pathway. All membrane-localized enzymes are coloured dark green in the image. First, dihydroxyacetone phosphate (or glycerone phosphate) from glycolysis is used by the cytosolic enzyme glycerol-3-phosphate dehydrogenase [NAD(+)] to synthesize sn-glycerol 3-phosphate. Second, the mitochondrial outer membrane enzyme glycerol-3-phosphate acyltransferase esterifies an acyl-group to the sn-1 position of sn-glycerol 3-phosphate to form 1-acyl-sn-glycerol 3-phosphate (lysophosphatidic acid or LPA). Third, the enzyme 1-acyl-sn-glycerol-3-phosphate acyltransferase converts LPA into phosphatidic acid (PA or 1,2-diacyl-sn-glycerol 3-phosphate) by esterifying an acyl-group to the sn-2 position of the glycerol backbone. PA is then transferred to the inner mitochondrial membrane to continue cardiolipin synthesis. Fourth, magnesium-dependent phosphatidate cytidylyltransferase catalyzes the conversion of PA into CDP-diacylglycerol. Fifth, CDP-diacylglycerol--glycerol-3-phosphate 3-phosphatidyltransferase synthesizes phosphatidylglycerophosphate (PGP). Sixth, phosphatidylglycerophosphatase and protein-tyrosine phosphatase dephosphorylates PGP to form phosphatidylglycerol (PG). Last, cardiolipin synthase catalyzes the synthesis of cardiolipin by transferring a phosphatidyl group from a second CDP-diacylglycerol to PG. It requires a divalent metal cation cofactor.

References:
PMID 16678169, PMID 21173190, PMID 22409430, PMID 18238778, PMID 16460752, PMID 24549054, PMID 7772607, PMID 14702039, PMID 17974005